One subsystem of NausubeliERTm6 (maureencarey/paradigm), a genome-scale metabolic model of an organism or community that the file does not name: 3 reactions and 1 gene.
The model file names no subsystems; reactions are grouped by the subsystem or pathway that their identifiers have in BiGG, VMH, KEGG or MetaCyc, so a group may be only a fragment of its pathway.

- 2 Reduced glutathione + Hydrogen peroxide → Oxidized glutathione + 2 H2O in the cytosol. Glutathione peridoxase (EC 1.11.1.9), encoded by NESG_00054-t26_1-p1.
- Reduced glutathione + H2O → Cys Gly + L-Glutamate in the cytosol. Glutathione hydralase (periplasmic) (EC 3.4.19.13), no gene assigned.
- 2 Reduced glutathione + Hydrogen peroxide → Oxidized glutathione + 2 H2O in the extracellular space. Glutathione peroxidase (EC 1.11.1.9), no gene assigned.

Subsystem: Glutathione metabolism